One subsystem of PlantCoreMetabolism v2.0.0 (cropsinsilico/tissue-specific-FBA-models), a genome-scale metabolic model of an organism or community that the file does not name: 5 reactions.

1. PRPPAMIDOTRANS-RXN:Amidophosphoribosyltransferase, EC 2.4.2.14
   0.8 PRPP + L-Glutamine + 0.2 aPRPP + H2O → 2.15 H+ + 0.5 5-P-BETA-D-RIBOSYL-AMINE + 0.45 bPPI + 0.55 PPi + L-Glutamate + 0.5 5-P-BETA-D-RIBOSYL-AMINE  (plastid)

2. GLYRIBONUCSYN-RXN:Phosphoribosylamine--glycine ligase, EC 6.3.4.13
   0.18 H+ + 0.5 5-P-BETA-D-RIBOSYL-AMINE + Glycine + 0.5 5-P-BETA-D-RIBOSYL-AMINE + 0.1 aATP + 0.9 ATP → 0.58 5-PHOSPHO-RIBOSYL-GLYCINEAMIDE + 0.2 aADP + 0.42 5-PHOSPHO-RIBOSYL-GLYCINEAMIDE + 0.8 ADP + Pi  (plastid)

3. GART-RXN:Phosphoribosylglycinamide formyltransferase, EC 2.1.2.2
   10-FORMYL-THF + 0.42 5-PHOSPHO-RIBOSYL-GLYCINEAMIDE + 0.58 5-PHOSPHO-RIBOSYL-GLYCINEAMIDE → Tetrahydrofolate + 5-P-RIBOSYL-N-FORMYLGLYCINEAMIDE + 0.58 H+  (plastid)

4. FGAMSYN-RXN:phosphoribosylformylglycinamidine synthetase, EC 6.3.5.3
   0.9 ATP + 0.1 aATP + L-Glutamine + H2O + 5-P-RIBOSYL-N-FORMYLGLYCINEAMIDE → Pi + 0.8 5-PHOSPHORIBOSYL-N-FORMYLGLYCINEAMIDINE + L-Glutamate + 0.8 ADP + 0.2 5-PHOSPHORIBOSYL-N-FORMYLGLYCINEAMIDINE + 0.2 aADP + 1.7 H+  (plastid)

5. AIRS-RXN:NIL, EC 6.3.3.1
   0.8 5-PHOSPHORIBOSYL-N-FORMYLGLYCINEAMIDINE + 0.1 aATP + 0.2 5-PHOSPHORIBOSYL-N-FORMYLGLYCINEAMIDINE + 0.9 ATP → 0.64 H+ + 0.46 5-PHOSPHORIBOSYL-5-AMINOIMIDAZOLE + 0.8 ADP + 0.2 aADP + 0.54 5-PHOSPHORIBOSYL-5-AMINOIMIDAZOLE + Pi  (plastid)

Subsystem: 5-aminoimidazoleribonucleotidebiosynthesisII